One subsystem of Path2Models BMID000000141829, a genome-scale metabolic model of Proteus mirabilis (strain HI4320): 2 reactions and 4 genes.
The model assigns no subsystems; reactions are grouped by the KEGG pathway of their KEGG reaction, so a group may be only a fragment of its pathway. Arrows are two-way because the pipeline did not curate directions.

- H2O + dTDP-4-dehydro-6-deoxy-alpha-D-glucose ⇌ dTDP-alpha-D-glucose in the intracellular. dTDPglucose 4,6-hydro-lyase (EC 4.2.1.46), encoded by rffG or MetaCyc_GJIW_3396_MONOMER. KEGG R06513.
- H(+) + diphosphate(3-) + dTDP-alpha-D-glucose ⇌ H(+) + dTTP(3-) + alpha-D-glucose 1-phosphate(2-) in the intracellular. dTTP:alpha-D-glucose-1-phosphate thymidylyltransferase (EC 2.7.7.24, 2.7.7.33), encoded by rfbA or MetaCyc_GJIW_3397_MONOMER. KEGG R02328.

Subsystem: Polyketide sugar unit biosynthesis